Reactions with no subsystem in Companilactobacillus paralimentarius DSM 13238 = JCM 10415 (part 2 of 2)
Subsystem of Lactobacillus paralimentarius DSM 13238 = JCM 10415 (Tjmoutinho/Lactobacillus), a genome-scale metabolic model of Companilactobacillus paralimentarius DSM 13238 = JCM 10415. It holds 260 reactions and 213 genes.

129. 2-Acetolactate pyruvate-lyase (carboxylating) (rxn02185_c), EC 2.2.1.6
   TPP + ALCTT <-> Pyruvate + 2-Hydroxyethyl-ThPP  (cytosol)
   Genes: 1122151_._5_._peg_._247

130. Biuret amidohydrolase (rxn03848_c), EC 3.5.1.84
   H2O + H+ + Biuret <-> CO2 + NH3 + Urea  (cytosol)
   Genes: 1122151_._5_._peg_._1022 or 1122151_._5_._peg_._239

131. isopentadecanoyl-lipoteichoic acid synthesis (n=24), unlinked, D-alanine substituted (rxn10322_c)
   24 ATP + 24 D-Alanine + Isopentadecanoyllipoteichoic acid (n=24), linked, unsubstituted -> 24 PPi + 24 AMP + 48 H+ + Isopentadecanoyllipoteichoic acid (n=24), linked, D-alanine substituted  (cytosol)
   Genes: 1122151_._5_._peg_._2045

132. Undecaprenyl-diphospho-N-acetylmuramoyl-(N-acetylglucosamine)- (rxn03406_c), EC 6.3.1.2
   ATP + NH3 + Undecaprenyl-diphospho-N-acetylmuramoyl-(N-acetylglucosamine)-L-alanyl-D-glutamyl-L-lysyl-D-alanyl-D-alanine -> ADP + Phosphate + H+ + Undecaprenyl-diphospho-N-acetylmuramoyl-(N-acetylglucosamine)-L-alanyl-D-glutaminyl-L-lysyl-D-alanyl-D-alanine  (cytosol)
   Genes: 1122151_._5_._peg_._1839

133. guanylate kinase (GMP:dATP) (rxn09562_c)
   H+ + dATP + GMP <-> GDP + dADP  (cytosol)
   Genes: 1122151_._5_._peg_._1739

134. rxn03282 (rxn03282_c), EC 1.1.1.1
   NAD + 5beta-Cholestane-3alpha,7alpha,26-triol <-> NADH + H+ + 3alpha,7alpha-Dihydroxy-5beta-cholestan-26-al  (cytosol)
   Genes: 1122151_._5_._peg_._1136 or 1122151_._5_._peg_._1240 or 1122151_._5_._peg_._2019 or 1122151_._5_._peg_._459 or 1122151_._5_._peg_._982

135. Isomaltose 6-alpha-D-glucanohydrolase (rxn01259_c), EC 3.2.1.10
   H2O + Brachiose -> 2 D-Glucose  (cytosol)
   Genes: 1122151_._5_._peg_._107 or 1122151_._5_._peg_._552 or 1122151_._5_._peg_._74

136. RNA transcription (rxn13784_c)
   -> RNA transcription  (cytosol)
   Genes: 1122151_._5_._peg_._1227 and 1122151_._5_._peg_._1228 and 1122151_._5_._peg_._1304 and 1122151_._5_._peg_._1909 and 1122151_._5_._peg_._2228 and 1122151_._5_._peg_._314 and 1122151_._5_._peg_._827 and 1122151_._5_._peg_._828 and 1122151_._5_._peg_._862

137. N-Methylhexanamide amidohydrolase (rxn02584_c), EC 3.5.1.39
   H2O + N-Methylhexanamide <-> Methanamine + Hexanoate  (cytosol)
   Genes: 1122151_._5_._peg_._745

138. CDP-diacylglycerol synthetase (n-C12:0) (rxn08306_c), EC 2.7.7.41
   CTP + 1,2-didodecanoyl-sn-glycerol 3-phosphate <-> PPi + H+ + CDP-1,2-didodecanoylglycerol  (cytosol)
   Genes: 1122151_._5_._peg_._319

139. alpha-D-Hexose 1-phosphate 1,6-phosphomutase (rxn02379_c), EC 5.4.2.2
   alpha-D-Hexose 1-phosphate <-> alpha-D-Hexose 6-phosphate  (cytosol)
   Genes: 1122151_._5_._peg_._116

140. Acetyl-CoA:maltose O-acetyltransferase (rxn01133_c), EC 2.3.1.79
   Acetyl-CoA + Maltose -> CoA + Acetyl-maltose  (cytosol)
   Genes: 1122151_._5_._peg_._2124 or 1122151_._5_._peg_._2378

141. isotetradecanoyl-lipoteichoic acid synthesis (n=24), unlinked, D-alanine substituted (rxn10321_c)
   24 ATP + 24 D-Alanine + Isotetradecanoyllipoteichoic acid (n=24), linked, unsubstituted -> 24 PPi + 24 AMP + 48 H+ + Isotetradecanoyllipoteichoic acid (n=24), linked, D-alanine substituted  (cytosol)
   Genes: 1122151_._5_._peg_._2045

142. aminopeptidase (rxn12643_c), EC 3.4.13.18
   H2O + Ala-Leu -> L-Alanine + L-Leucine  (cytosol)
   Genes: 1122151_._5_._peg_._1169 or 1122151_._5_._peg_._1650

143. Secondary_alcohol:NAD+ oxidoreductase (rxn05872_c), EC 1.1.1.1
   NAD + Secondary alcohol <-> NADH + H+ + Ketone  (cytosol)
   Genes: 1122151_._5_._peg_._1136 or 1122151_._5_._peg_._1240 or 1122151_._5_._peg_._2019 or 1122151_._5_._peg_._459 or 1122151_._5_._peg_._982

144. myristoyl-lipoteichoic acid synthesis (n=24), linked, glucose substituted (rxn10299_c), EC 2.4.1.52
   24 UDP-glucose + Myristoyllipoteichoic acid (n=24), linked, unsubstituted <-> 24 UDP + Myristoyllipoteichoic acid (n=24), linked, glucose substituted  (cytosol)
   Genes: 1122151_._5_._peg_._1434

145. FACOAL170(anteiso) (rxn05251_c), EC 6.2.1.3
   ATP + CoA + fa12 -> PPi + AMP + fa12coa  (cytosol)
   Genes: 1122151_._5_._peg_._2149 or 1122151_._5_._peg_._2156

146. Protein biosynthesis (rxn13782_c)
   -> Protein biosynthesis  (cytosol)
   Genes: (1122151_._5_._peg_._1768 or 1122151_._5_._peg_._214 or 1122151_._5_._peg_._883) and (1122151_._5_._peg_._1773 or 1122151_._5_._peg_._1809) and (1122151_._5_._peg_._849 or 1122151_._5_._peg_._884) and 1122151_._5_._peg_._1007 and 1122151_._5_._peg_._1043 and 1122151_._5_._peg_._1044 and 1122151_._5_._peg_._1183 and 1122151_._5_._peg_._1294 and 1122151_._5_._peg_._1300 and 1122151_._5_._peg_._1301 and 1122151_._5_._peg_._1477 and 1122151_._5_._peg_._1523 and 1122151_._5_._peg_._1526 and 1122151_._5_._peg_._173 and 1122151_._5_._peg_._1736 and 1122151_._5_._peg_._174 and 1122151_._5_._peg_._1750 and 1122151_._5_._peg_._1752 and 1122151_._5_._peg_._1774 and 1122151_._5_._peg_._1791 and 1122151_._5_._peg_._1792 and 1122151_._5_._peg_._1800 and 1122151_._5_._peg_._1826 and 1122151_._5_._peg_._1910 and 1122151_._5_._peg_._1917 and 1122151_._5_._peg_._1919 and 1122151_._5_._peg_._1927 and 1122151_._5_._peg_._2074 and 1122151_._5_._peg_._209 and 1122151_._5_._peg_._210 and 1122151_._5_._peg_._218 and 1122151_._5_._peg_._219 and 1122151_._5_._peg_._2234 and 1122151_._5_._peg_._2240 and 1122151_._5_._peg_._2466 and 1122151_._5_._peg_._27 and 1122151_._5_._peg_._28 and 1122151_._5_._peg_._324 and 1122151_._5_._peg_._672 and 1122151_._5_._peg_._676 and 1122151_._5_._peg_._776 and 1122151_._5_._peg_._787 and 1122151_._5_._peg_._805 and 1122151_._5_._peg_._820 and 1122151_._5_._peg_._825 and 1122151_._5_._peg_._831 and 1122151_._5_._peg_._832 and 1122151_._5_._peg_._835 and 1122151_._5_._peg_._836 and 1122151_._5_._peg_._837 and 1122151_._5_._peg_._838 and 1122151_._5_._peg_._839 and 1122151_._5_._peg_._840 and 1122151_._5_._peg_._841 and 1122151_._5_._peg_._842 and 1122151_._5_._peg_._843 and 1122151_._5_._peg_._844 and 1122151_._5_._peg_._845 and 1122151_._5_._peg_._846 and 1122151_._5_._peg_._847 and 1122151_._5_._peg_._848 and 1122151_._5_._peg_._850 and 1122151_._5_._peg_._851 and 1122151_._5_._peg_._852 and 1122151_._5_._peg_._853 and 1122151_._5_._peg_._854 and 1122151_._5_._peg_._855 and 1122151_._5_._peg_._859 and 1122151_._5_._peg_._860 and 1122151_._5_._peg_._861 and 1122151_._5_._peg_._863 and 1122151_._5_._peg_._868 and 1122151_._5_._peg_._869

147. CDP-diacylglycerol synthetase (n-C16:1) (rxn08310_c), EC 2.7.7.41
   CTP + 1,2-dihexadec-9-enoyl-sn-glycerol 3-phosphate <-> PPi + H+ + CDP-1,2-dihexadec-9-enoylglycerol  (cytosol)
   Genes: 1122151_._5_._peg_._319

148. anteisopentadecanoyl-phosphatidate cytidylyltransferase (rxn10224_c), EC 2.7.7.41
   CTP + 1,2-dianteisopentadecanoyl-sn-glycerol 3-phosphate <-> PPi + H+ + CDP-1,2-dianteisopentadecanoylglycerol  (cytosol)
   Genes: 1122151_._5_._peg_._319

149. palmitoyl-lipoteichoic acid synthesis (n=24), unlinked, D-alanine substituted (rxn10316_c)
   24 ATP + 24 D-Alanine + Palmitoyllipoteichoic acid (n=24), linked, unsubstituted -> 24 PPi + 24 AMP + 48 H+ + Palmitoyllipoteichoic acid (n=24), linked, D-alanine substituted  (cytosol)
   Genes: 1122151_._5_._peg_._2045

150. isohexadecanoyl-lipoteichoic acid synthesis (n=24), unlinked, D-alanine substituted (rxn10324_c)
   24 ATP + 24 D-Alanine + Isohexadecanoyllipoteichoic acid (n=24), linked, unsubstituted -> 24 PPi + 24 AMP + 48 H+ + Isohexadecanoyllipoteichoic acid (n=24), linked, D-alanine substituted  (cytosol)
   Genes: 1122151_._5_._peg_._2045

151. fatty-acid--CoA ligase (hexadecenoate), peroxisomal (rxn09450_c)
   ATP + CoA + hexadecenoate -> PPi + AMP + Hexadecenoyl-CoA  (cytosol)
   Genes: 1122151_._5_._peg_._2149 or 1122151_._5_._peg_._2156

152. Maltodextrin glucosidase (dextrin) (rxn09989_c)
   5 H2O + Dextrin -> 6 D-Glucose  (cytosol)
   Genes: 1122151_._5_._peg_._107 or 1122151_._5_._peg_._552 or 1122151_._5_._peg_._74

153. anteisopentadecanoyl-lipoteichoic acid synthesis (n=24), linked, glucose substituted (rxn10305_c), EC 2.4.1.52
   24 UDP-glucose + Anteisopentadecanoyllipoteichoic acid (n=24), linked, unsubstituted <-> 24 UDP + Anteisopentadecanoyllipoteichoic acid (n=24), linked, glucose substituted  (cytosol)
   Genes: 1122151_._5_._peg_._1434

154. UDPglucosamine 4-epimerase (rxn02737_c), EC 5.1.3.16
   UDP-glucosamine <-> UDP-galactosamine  (cytosol)
   Genes: 1122151_._5_._peg_._688

155. Arbutin 6-phosphate glucohydrolase (rxn08025_c), EC 3.2.1.86
   H2O + Arbutin-6P <-> D-glucose-6-phosphate + Quinol  (cytosol)
   Genes: 1122151_._5_._peg_._133 or 1122151_._5_._peg_._1354 or 1122151_._5_._peg_._1355 or 1122151_._5_._peg_._2034 or 1122151_._5_._peg_._2141 or 1122151_._5_._peg_._2146 or 1122151_._5_._peg_._2174 or 1122151_._5_._peg_._2348 or 1122151_._5_._peg_._2385 or 1122151_._5_._peg_._2467 or 1122151_._5_._peg_._258 or 1122151_._5_._peg_._427 or 1122151_._5_._peg_._428 or 1122151_._5_._peg_._870 or 1122151_._5_._peg_._99

156. trehalose 6-phosphate:phosphate b-D-glucosyltransferase (rxn04020_c), EC 2.4.1.216
   Phosphate + Trehalose 6-phosphate <-> D-glucose-6-phosphate + beta-D-Glucose 1-phosphate  (cytosol)
   Genes: 1122151_._5_._peg_._1384 or 1122151_._5_._peg_._152

157. 6-phospho-beta-glucosidase (rxn09992_c)
   H2O + Salicin-6P -> D-glucose-6-phosphate + Saligenin  (cytosol)
   Genes: 1122151_._5_._peg_._133 or 1122151_._5_._peg_._1354 or 1122151_._5_._peg_._1355 or 1122151_._5_._peg_._2034 or 1122151_._5_._peg_._2141 or 1122151_._5_._peg_._2146 or 1122151_._5_._peg_._2174 or 1122151_._5_._peg_._2348 or 1122151_._5_._peg_._2385 or 1122151_._5_._peg_._2467 or 1122151_._5_._peg_._258 or 1122151_._5_._peg_._427 or 1122151_._5_._peg_._428 or 1122151_._5_._peg_._870 or 1122151_._5_._peg_._99

158. ATP:erythritol 4-phosphotransferase (rxn01754_c), EC 2.7.1.27
   ATP + Phycite <-> ADP + D-Erythritol 4-phosphate  (cytosol)
   Genes: 1122151_._5_._peg_._2030 or 1122151_._5_._peg_._2252 or 1122151_._5_._peg_._2253

159. rxn04132 (rxn04132_c)
   H2O + 5-Hydroxyisourate -> CO2 + H+ + (R)-Allantoin  (cytosol)

160. L-Lactate dehydrogenase (menaquinone) (rxn08793_c), EC 1.1.2.3
   L-Lactate + Menaquinone 8 -> Pyruvate + Menaquinol 8  (cytosol)
   Genes: 1122151_._5_._peg_._2001 or 1122151_._5_._peg_._813

161. anteisopentadecanoyl-lipoteichoic acid synthesis (n=24), unlinked, D-alanine substituted (rxn10323_c)
   24 ATP + 24 D-Alanine + Anteisopentadecanoyllipoteichoic acid (n=24), linked, unsubstituted -> 24 PPi + 24 AMP + 47 H+ + Anteisopentadecanoyllipoteichoic acid (n=24), linked, D-alanine substituted  (cytosol)
   Genes: 1122151_._5_._peg_._2045

162. ATP:protein-L-histidine N(pi)-phosphotransferase (rxn06197_c), EC 2.7.13.1
   ATP + Protein histidine <-> ADP + H+ + Protein N-pros-phosphohistidine  (cytosol)
   Genes: 1122151_._5_._peg_._1238 or 1122151_._5_._peg_._2078 or 1122151_._5_._peg_._2422 or 1122151_._5_._peg_._2479

163. FACOAL140(ISO) (rxn05247_c), EC 6.2.1.3
   ATP + CoA + fa1 -> PPi + AMP + fa1coa  (cytosol)
   Genes: 1122151_._5_._peg_._2149 or 1122151_._5_._peg_._2156

164. isotetradecanoyl-lipoteichoic acid synthesis (n=24), linked, glucose substituted (rxn10303_c), EC 2.4.1.52
   24 UDP-glucose + Isotetradecanoyllipoteichoic acid (n=24), linked, unsubstituted <-> 24 UDP + Isotetradecanoyllipoteichoic acid (n=24), linked, glucose substituted  (cytosol)
   Genes: 1122151_._5_._peg_._1434

165. CDP-diacylglycerol synthetase (n-C18:1) (rxn08312_c), EC 2.7.7.41
   CTP + 1,2-dioctadec-11-enoyl-sn-glycerol 3-phosphate <-> PPi + H+ + CDP-1,2-dioctadec-11-enoylglycerol  (cytosol)
   Genes: 1122151_._5_._peg_._319

166. rxn06750 (rxn06750_c), EC 2.4.99.8
   CMP-N-acetylneuraminate + GM2 <-> CMP + H+ + GD2  (cytosol)
   Genes: 1122151_._5_._peg_._1743

167. malonate carboxy-lyase (biotin-independent/biotin-dependent) (rxn12206_c), EC 4.1.1.88, 4.1.1.89
   H+ + Malonate -> CO2 + Acetate  (cytosol)
   Genes: 1122151_._5_._peg_._909 and 1122151_._5_._peg_._912 and 1122151_._5_._peg_._912

168. CDP-diacylglycerol synthetase (n-C16:0) (rxn08309_c), EC 2.7.7.41
   CTP + 1,2-dihexadecanoyl-sn-glycerol 3-phosphate <-> PPi + H+ + CDP-1,2-dihexadecanoylglycerol  (cytosol)
   Genes: 1122151_._5_._peg_._319

169. [Protein]-L-serine epimerase (rxn06870_c), EC 5.1.1.16
   Protein serine <-> [Protein]-D-serine  (cytosol)
   Genes: 1122151_._5_._peg_._1469

170. FACOAL170(ISO) (rxn05252_c), EC 6.2.1.3
   ATP + CoA + fa11 -> PPi + AMP + fa11coa  (cytosol)
   Genes: 1122151_._5_._peg_._2149 or 1122151_._5_._peg_._2156

171. CMP-N-acetylneuraminate:alpha-N-acetylneuraminyl-2,3-beta-D-galactoside alpha-2,8-N-acetylneuraminyltransferase (rxn06728_c), EC 2.4.99.8
   CMP-N-acetylneuraminate + alpha-N-Acetylneuraminyl-2,3-beta-D-galactosyl-R <-> CMP + H+ + alpha-N-Acetylneuraminyl-2,8-alpha-N-acetylneuraminyl-2,3-beta-D- galactosyl-R  (cytosol)
   Genes: 1122151_._5_._peg_._1743

172. S-Methyl-3-phospho-1-thio-D-glycerate phosphohydrolase (rxn03002_c), EC 3.1.3.14
   H2O + S-Methyl-3-phospho-1-thio-D-glycerate <-> Phosphate + H+ + S-Methyl-1-thio-D-glycerate  (cytosol)
   Genes: 1122151_._5_._peg_._149

173. isohexadecanoyl-lipoteichoic acid synthesis (n=24), linked, glucose substituted (rxn10306_c), EC 2.4.1.52
   24 UDP-glucose + Isohexadecanoyllipoteichoic acid (n=24), linked, unsubstituted <-> 24 UDP + Isohexadecanoyllipoteichoic acid (n=24), linked, glucose substituted  (cytosol)
   Genes: 1122151_._5_._peg_._1434

174. Lysolecithin 2,3-acylmutase (rxn02391_c), EC 5.4.1.1
   3-Lysolecithin <-> 2-Lysolecithin  (cytosol)
   Genes: 1122151_._5_._peg_._1064 or 1122151_._5_._peg_._770

175. FACOAL150(ISO) (rxn05249_c), EC 6.2.1.3
   ATP + CoA + fa3 -> PPi + AMP + fa3coa  (cytosol)
   Genes: 1122151_._5_._peg_._2149 or 1122151_._5_._peg_._2156

176. isopentadecanoyl-phosphatidate cytidylyltransferase (rxn10223_c), EC 2.7.7.41
   CTP + 1,2-diisopentadecanoyl-sn-glycerol 3-phosphate <-> PPi + H+ + CDP-1,2-diisopentadecanoylglycerol  (cytosol)
   Genes: 1122151_._5_._peg_._319

177. Dihydrolipoamide:NAD+ oxidoreductase (rxn01241_c), EC 1.8.1.4
   NAD + Dihydrolipoamide <-> NADH + H+ + Lipoamide  (cytosol)
   Genes: 1122151_._5_._peg_._1027

178. 2-oxoglutarate:[dihydrolipoyllysine-residue succinyltransferase]-lipoyllysine 2-oxidoreductase (decarboxylating, acceptor-succinylating) (rxn01243_c), EC 1.2.4.2
   2-Oxoglutarate + H+ + Lipoamide <-> CO2 + S-Succinyldihydrolipoamide  (cytosol)
   Genes: 1122151_._5_._peg_._355

179. 6-phospho-beta-D-glucosyl-(1->4)-D-glucose 6-phosphoglucohydrolase (rxn00608_c), EC 3.2.1.86
   H2O + cellobiose 6-phoshate -> D-Glucose + D-glucose-6-phosphate  (cytosol)
   Genes: (1122151_._5_._peg_._133 or 1122151_._5_._peg_._1354 or 1122151_._5_._peg_._1355 or 1122151_._5_._peg_._2034 or 1122151_._5_._peg_._2141 or 1122151_._5_._peg_._2146 or 1122151_._5_._peg_._2174 or 1122151_._5_._peg_._2348 or 1122151_._5_._peg_._2385 or 1122151_._5_._peg_._2467 or 1122151_._5_._peg_._258 or 1122151_._5_._peg_._427 or 1122151_._5_._peg_._428 or 1122151_._5_._peg_._870 or 1122151_._5_._peg_._99) or (1122151_._5_._peg_._133 or 1122151_._5_._peg_._1354 or 1122151_._5_._peg_._1355 or 1122151_._5_._peg_._2034 or 1122151_._5_._peg_._2141 or 1122151_._5_._peg_._2146 or 1122151_._5_._peg_._2174 or 1122151_._5_._peg_._2348 or 1122151_._5_._peg_._2385 or 1122151_._5_._peg_._2467 or 1122151_._5_._peg_._258 or 1122151_._5_._peg_._427 or 1122151_._5_._peg_._428 or 1122151_._5_._peg_._870 or 1122151_._5_._peg_._99)

180. Undecaprenyl-diphospho-N-acetylmuramoyl-(N-acetylglucosamine)- (rxn03409_c), EC 6.3.1.2
   ATP + NH3 + Undecaprenyl-diphospho-N-acetylmuramoyl--N-acetylglucosamine-L-ala-D-glu-meso-2-6-diaminopimeloyl-D-ala-D-ala -> ADP + Phosphate + H+ + Undecaprenyl-diphospho-N-acetylmuramoyl-(N-acetylglucosamine)-L-alanyl-D-glutaminyl-meso-2,6-diaminopimeloyl-D-alanyl-D-alanine  (cytosol)
   Genes: 1122151_._5_._peg_._1839

181. adenylate kinase (Inorganic triphosphate) (rxn10052_c)
   AMP + Triphosphate <-> ADP + PPi  (cytosol)
   Genes: 1122151_._5_._peg_._857

182. rxn04133 (rxn04133_c)
   H2O + 5-Hydroxyisourate -> CO2 + H+ + Allantoin  (cytosol)

183. hydrogen peroxide reductase (thioredoxin) (rxn09296_c), EC 1.11.1.-
   H2O2 + trdrd -> 2 H2O + trdox  (cytosol)
   Genes: Thioredoxin

184. Cystathionine L-homocysteine-lyase (deaminating) (rxn00950_c), EC 4.4.1.8
   H2O + Cystathionine -> NH3 + Pyruvate + Homocysteine  (cytosol)
   Genes: 1122151_._5_._peg_._200

185. CDP-diacylglycerol synthetase (n-C14:0) (rxn08307_c), EC 2.7.7.41
   CTP + 1,2-ditetradecanoyl-sn-glycerol 3-phosphate <-> PPi + H+ + CDP-1,2-ditetradecanoylglycerol  (cytosol)
   Genes: 1122151_._5_._peg_._319

186. S-Alkyl-L-cysteine S-oxide alkyl-sulfenate-lyase (rxn06517_c), EC 4.4.1.4
   S-Alkyl-L-cysteine S-oxide <-> Dehydroalanine + Alkyl sulfenate  (cytosol)
   Genes: 1122151_._5_._peg_._200

187. fatty-acid--CoA ligase (octadecenoate) (rxn09448_c)
   ATP + CoA + octadecenoate -> PPi + AMP + Octadecenoyl-CoA  (cytosol)
   Genes: 1122151_._5_._peg_._2149 or 1122151_._5_._peg_._2156

188. 2-dehydropantoate formaldehyde-lyase (3-methyl-2-oxobutanoate-forming) (rxn00905_c), EC 2.1.2.11, 4.1.2.12
   2-Dehydropantoate <-> Formaldehyde + 3-Methyl-2-oxobutanoate  (cytosol)
   Genes: 1122151_._5_._peg_._1540

189. formaldehyde:NAD+ oxidoreductase (mycothiol-formylating) (rxn03618_c), EC 1.2.1.-, 1.2.1.66
   NAD + Formaldehyde + Mycothiol <-> NADH + H+ + S-Formylmycothiol  (cytosol)
   Genes: 1122151_._5_._peg_._951

190. rxn11584 (rxn11584_c), EC 3.1.8.1
   H2O + Aryl dialkyl phosphate <-> H+ + Phenol + Dialkyl phosphate  (cytosol)
   Genes: 1122151_._5_._peg_._897

191. Lysophospholipase L2 (2-acylglycerophosphoethanolamine, n-C18:0) (rxn08843_c), EC 3.1.1.5
   H+ + Glycerophosphoethanolamine + ocdca -> H2O + 2-Acyl-sn-glycero-3-phosphoethanolamine (n-C18:0)  (cytosol)

192. Phospholipase A1 (phosphatidylethanolamine, n-C18:0) (periplasm) (rxn09135_c), EC 3.1.1.32
   H+ + ocdca + 2-Acyl-sn-glycero-3-phosphoethanolamine (n-C18:0) -> H2O + phosphatidylethanolamine dioctadecanoyl  (cytosol)

193. CDP-glycerol:poly(glycerophosphate) glycerophosphotransferase (rxn10192_c), EC 2.7.8.12
   45 CDPglycerol + N-Acetyl-beta-D-mannosaminyl-1,4-N-acetyl-D- glucosaminyldiphosphoundecaprenol -> 45 CMP + 45 H+ + Prenol-45n teichoic acid  (cytosol)

194. Poly(glycerol-phosphate) alpha-glucosyltransferase (rxn10193_c), EC 2.4.1.52
   45 UDP-glucose + Prenol-45n teichoic acid <-> 45 UDP + Prenol-45n teichoic acid-glucose substituted  (cytosol)
   Genes: 1122151_._5_._peg_._1434

195. D-alanine-poly(phosphoribitol) ligase (rxn10191_c), EC 6.1.1.13
   45 ATP + 45 D-Alanine + Prenol-45n teichoic acid -> 45 PPi + 45 AMP + 90 H+ + Prenol-45n teichoic acid-alanine substituted  (cytosol)
   Genes: 1122151_._5_._peg_._2045 and 1122151_._5_._peg_._2047 and 1122151_._5_._peg_._2048

196. Lysophospholipase L1 (2-acylglycerophosphoglycerol, n-C18:0) (periplasm) (rxn08815_c), EC 3.1.1.5
   H+ + ocdca + Glycerophosphoglycerol -> H2O + 1-Acyl-sn-glycero-3-phosphoglycerol octadecanoyl  (cytosol)

197. Phospholipase A2 (phosphatidylglycerol, n-C18:0) (periplasm) (rxn09163_c), EC 3.1.1.4
   H+ + ocdca + 1-Acyl-sn-glycero-3-phosphoglycerol octadecanoyl -> H2O + Phosphatidylglycerol dioctadecanoyl  (cytosol)

198. stearoyl-cardiolipin synthase (rxn10336_c)
   2 Phosphatidylglycerol dioctadecanoyl -> Glycerol + Stearoylcardiolipin (B. subtilis)  (cytosol)

199. trans-hexaprenyltranstransferase (rxn03891_c), EC 2.5.1.-, 2.5.1.30
   Isopentenyldiphosphate + all-trans-Hexaprenyl diphosphate -> PPi + H+ + all-trans-Heptaprenyl diphosphate  (cytosol)

200. rxn12008 (rxn12008_c), EC 2.5.1.-
   Isopentenyldiphosphate + all-trans-Heptaprenyl diphosphate -> PPi + H+ + Farnesylfarnesylgeraniol  (cytosol)

201. 2-octaprenyl-6-methoxyphenol hydroxylase (rxn12224_c)
   O2 + 2-Octaprenyl-6-methoxyphenol -> H2O + 2-Octaprenyl-6-methoxy-1,4-benzoquinone  (cytosol)

202. 2-octaprenylphenol hydroxylase (rxn12225_c)
   O2 + 2 2-Octaprenylphenol -> 2 2-Octaprenyl-6-hydroxyphenol  (cytosol)

203. Adenosine 3',5'-bisphosphate 3'-phosphohydrolase (rxn00137_c), EC 3.1.3.7
   H2O + Adenosine 3-5-bisphosphate -> Phosphate + AMP  (cytosol)

204. TECA4S (rxn10197_c)
   H2O + 30 UDP-glucose + 30 UDP-N-acetyl-D-galactosamine -> 30 UDP + 30 H+ + 30 UMP + tcam  (cytosol)

205. S-Adenosyl-L-methionine:unsaturated-phospholipid methyltransferase (methenylating) (rxn06372_c), EC 2.1.1.16
   S-Adenosyl-L-methionine + Phospholipid olefinic fatty acid <-> S-Adenosyl-homocysteine + H+ + Phospholipid methylene fatty acid  (cytosol)
   Genes: 1122151_._5_._peg_._2203

206. S-adenosylmethione:2-demthylmenaquinone methyltransferase (menaquinone 7) (rxn13661_c)
   S-Adenosyl-homocysteine + H+ + Menaquinone 7 -> S-Adenosyl-L-methionine + 2dmmq7  (cytosol)

207. 1,4-dihydroxy-2-naphthoate octaprenyltransferase (rxn05267_c)
   NADH + CO2 + PPi + H+ + 2dmmq7 -> NAD + 1-4-Dihydroxy-2-naphthoate + all-trans-Heptaprenyl diphosphate  (cytosol)

208. 14-methyl-3-oxo-hexa-decanoyl-ACP:NADP+ oxidoreductase (rxn05380_c), EC 1.1.1.0
   NADPH + H+ + 14-methyl-3-oxo-hexa-decanoyl-ACP -> NADP + 14-methyl-3-hydroxy-hexa-decanoyl-ACP  (cytosol)

209. 14-methyl-3-hydroxy-hexa-decanoyl-ACP hydro-lyase (rxn05381_c), EC 4.2.1.0
   14-methyl-3-hydroxy-hexa-decanoyl-ACP -> H2O + 14-methyl-trans-hexa-dec-2-enoyl-ACP  (cytosol)

210. 14-methyl-trans-hexa-dec-2-enoyl-ACP:NADP+ oxidoreductase (A-specific) (rxn05382_c), EC 1.3.1.0
   NADPH + H+ + 14-methyl-trans-hexa-dec-2-enoyl-ACP -> NADP + 14-methyl-hexa-decanoyl-ACP  (cytosol)

211. 14-methyl-hexa-decanoyl-ACP:[acyl-carrier-protein] transferase (rxn05452_c), EC 2.3.1.0
   CoA + 2 H+ + 14-methyl-hexa-decanoyl-ACP -> fa12coa + ACP  (cytosol)

212. Fatty acid biosynthesis (n-C18:0) (rxn10954_c)
   8 H2O + 16 NADP + 7 CO2 + 7 ACP + Octadecanoyl-ACP -> 16 NADPH + 15 H+ + Acetoacetyl-ACP + 7 Malonyl-acyl-carrierprotein-  (cytosol)

213. 13-methyl-tetra-decanoyl-ACP:malonyl-[acyl-carrier-protein] C-acyltransferase (decarboxylating) (rxn05404_c), EC 2.3.1.0
   Malonyl-acyl-carrierprotein- + 13-methyl-tetra-decanoyl-ACP -> CO2 + ACP + 15-methyl-3-oxo-hexa-decanoyl-ACP  (cytosol)

214. 3-methylbutanoyl-CoA:[acyl-carrier-protein] transferase (rxn05383_c), EC 2.3.1.0
   Isovaleryl-CoA + ACP -> CoA + H+ + isovaleryl-ACP  (cytosol)

215. 3-methylbutanoyl-ACP:malonyl-[acyl-carrier-protein] C-acyltransferase (decarboxylating) (rxn05384_c), EC 2.3.1.0
   Malonyl-acyl-carrierprotein- + isovaleryl-ACP -> CO2 + ACP + 5-methyl-3-oxo-hexanoyl-ACP  (cytosol)

216. 2-methylbutanoyl-CoA:[acyl-carrier-protein] transferase (rxn05358_c), EC 2.3.1.0
   2-Methylbutyryl-CoA + ACP -> CoA + H+ + 2-methylbutyryl-ACP  (cytosol)

217. 4-methyl-3-oxo-hexanoyl-ACP:malonyl-[acyl-carrier-protein] C-acyltransferase (decarboxylating) (rxn05359_c), EC 2.3.1.0
   Malonyl-acyl-carrierprotein- + 2-methylbutyryl-ACP -> CO2 + ACP + 4-methyl-3-oxo-hexanoyl-ACP  (cytosol)

218. 4-methyl-3-oxo-hexanoyl-ACP:NADP+ oxidoreductase (rxn05360_c), EC 1.1.1.0
   NADPH + H+ + 4-methyl-3-oxo-hexanoyl-ACP -> NADP + 4-methyl-3-hydroxy-hexanoyl-ACP  (cytosol)

219. 4-methyl-3-hydroxy-hexanoyl-ACP hydro-lyase (rxn05361_c), EC 4.2.1.0
   4-methyl-3-hydroxy-hexanoyl-ACP -> H2O + 4-methyl-trans-hex-2-enoyl-ACP  (cytosol)

220. 4-methyl-trans-hex-2-enoyl-ACP:NADP+ oxidoreductase (A-specific) (rxn05362_c), EC 1.3.1.0
   NADPH + H+ + 4-methyl-trans-hex-2-enoyl-ACP -> NADP + 4-methyl-hexanoyl-ACP  (cytosol)

221. 4-methyl-hexanoyl-ACP:malonyl-[acyl-carrier-protein] C-acyltransferase (decarboxylating) (rxn05363_c), EC 2.3.1.0
   Malonyl-acyl-carrierprotein- + 4-methyl-hexanoyl-ACP -> CO2 + ACP + 6-methyl-3-oxo-octanoyl-ACP  (cytosol)

222. 6-methyl-3-oxo-octanoyl-ACP:NADP+ oxidoreductase (rxn05364_c), EC 1.1.1.0
   NADPH + H+ + 6-methyl-3-oxo-octanoyl-ACP -> NADP + 6-methyl-3-hydroxy-octanoyl-ACP  (cytosol)

223. 6-methyl-3-hydroxy-octanoyl-ACP hydro-lyase (rxn05365_c), EC 4.2.1.0
   6-methyl-3-hydroxy-octanoyl-ACP -> H2O + 6-methyl-trans-oct-2-enoyl-ACP  (cytosol)

224. 6-methyl-trans-oct-2-enoyl-ACP:NADP+ oxidoreductase (A-specific) (rxn05366_c), EC 1.3.1.0
   NADPH + H+ + 6-methyl-trans-oct-2-enoyl-ACP -> NADP + 6-methyl-octanoyl-ACP  (cytosol)

225. 6-methyl-octanoyl-ACP:malonyl-[acyl-carrier-protein] C-acyltransferase (decarboxylating) (rxn05367_c), EC 2.3.1.0
   Malonyl-acyl-carrierprotein- + 6-methyl-octanoyl-ACP -> CO2 + ACP + 8-methyl-3-oxo-decanoyl-ACP  (cytosol)

226. 8-methyl-3-oxo-decanoyl-ACP:NADP+ oxidoreductase (rxn05368_c), EC 1.1.1.0
   NADPH + H+ + 8-methyl-3-oxo-decanoyl-ACP -> NADP + 8-methyl-3-hydroxy-decanoyl-ACP  (cytosol)

227. 8-methyl-3-hydroxy-decanoyl-ACP hydro-lyase (rxn05369_c), EC 4.2.1.0
   8-methyl-3-hydroxy-decanoyl-ACP -> H2O + 8-methyl-trans-dec-2-enoyl-ACP  (cytosol)

228. 8-methyl-trans-dec-2-enoyl-ACP:NADP+ oxidoreductase (A-specific) (rxn05370_c), EC 1.3.1.0
   NADPH + H+ + 8-methyl-trans-dec-2-enoyl-ACP -> NADP + 8-methyl-decanoyl-ACP  (cytosol)

229. 8-methyl-decanoyl-ACP:malonyl-[acyl-carrier-protein] C-acyltransferase (decarboxylating) (rxn05371_c), EC 2.3.1.0
   Malonyl-acyl-carrierprotein- + 8-methyl-decanoyl-ACP -> CO2 + ACP + 10-methyl-3-oxo-dodecanoyl-ACP  (cytosol)

230. 10-methyl-3-oxo-dodecanoyl-ACP:NADP+ oxidoreductase (rxn05372_c), EC 1.1.1.0
   NADPH + H+ + 10-methyl-3-oxo-dodecanoyl-ACP -> NADP + 10-methyl-3-hydroxy-dodecanoyl-ACP  (cytosol)

231. 10-methyl-3-hydroxy-dodecanoyl-ACP hydro-lyase (rxn05373_c), EC 4.2.1.0
   10-methyl-3-hydroxy-dodecanoyl-ACP -> H2O + 10-methyl-trans-dodec-2-enoyl-ACP  (cytosol)

232. 10-methyl-trans-dodec-2-enoyl-ACP:NADP+ oxidoreductase (A-specific) (rxn05374_c), EC 1.3.1.0
   NADPH + H+ + 10-methyl-trans-dodec-2-enoyl-ACP -> NADP + 10-methyl-dodecanoyl-ACP  (cytosol)

233. 10-methyl-dodecanoyl-ACP:malonyl-[acyl-carrier-protein] C-acyltransferase (decarboxylating) (rxn05375_c), EC 2.3.1.0
   Malonyl-acyl-carrierprotein- + 10-methyl-dodecanoyl-ACP -> CO2 + ACP + 12-methyl-3-oxo-tetra-decanoyl-ACP  (cytosol)

234. 12-methyl-3-oxo-tetra-decanoyl-ACP:NADP+ oxidoreductase (rxn05376_c), EC 1.1.1.0
   NADPH + H+ + 12-methyl-3-oxo-tetra-decanoyl-ACP -> NADP + 12-methyl-3-hydroxy-tetra-decanoyl-ACP  (cytosol)

235. 12-methyl-3-hydroxy-tetra-decanoyl-ACP hydro-lyase (rxn05377_c), EC 4.2.1.0
   12-methyl-3-hydroxy-tetra-decanoyl-ACP -> H2O + 12-methyl-trans-tetra-dec-2-enoyl-ACP  (cytosol)

236. 12-methyl-trans-tetra-dec-2-enoyl-ACP:NADP+ oxidoreductase (A-specific) (rxn05378_c), EC 1.3.1.0
   NADPH + H+ + 12-methyl-trans-tetra-dec-2-enoyl-ACP -> NADP + 12-methyl-tetra-decanoyl-ACP  (cytosol)

237. 12-methyl-tetra-decanoyl-ACP:malonyl-[acyl-carrier-protein] C-acyltransferase (decarboxylating) (rxn05379_c), EC 2.3.1.0
   Malonyl-acyl-carrierprotein- + 12-methyl-tetra-decanoyl-ACP -> CO2 + ACP + 14-methyl-3-oxo-hexa-decanoyl-ACP  (cytosol)

238. 5-methyl-3-oxo-hexanoyl-ACP:NADP+ oxidoreductase (rxn05385_c), EC 1.1.1.0
   NADPH + H+ + 5-methyl-3-oxo-hexanoyl-ACP -> NADP + 5-methyl-3-hydroxy-hexanoyl-ACP  (cytosol)

239. 5-methyl-3-hydroxy-hexanoyl-ACP hydro-lyase (rxn05386_c), EC 4.2.1.0
   5-methyl-3-hydroxy-hexanoyl-ACP -> H2O + 5-methyl-trans-hex-2-enoyl-ACP  (cytosol)

240. 5-methyl-trans-hex-2-enoyl-ACP:NADP+ oxidoreductase (A-specific) (rxn05387_c), EC 1.3.1.0
   NADPH + H+ + 5-methyl-trans-hex-2-enoyl-ACP -> NADP + 5-methyl-hexanoyl-ACP  (cytosol)

241. 5-methyl-hexanoyl-ACP:malonyl-[acyl-carrier-protein] C-acyltransferase (decarboxylating) (rxn05388_c), EC 2.3.1.0
   Malonyl-acyl-carrierprotein- + 5-methyl-hexanoyl-ACP -> CO2 + ACP + 7-methyl-3-oxo-octanoyl-ACP  (cytosol)

242. 7-methyl-3-oxo-octanoyl-ACP:NADP+ oxidoreductase (rxn05389_c), EC 1.1.1.0
   NADPH + H+ + 7-methyl-3-oxo-octanoyl-ACP -> NADP + 7-methyl-3-hydroxy-octanoyl-ACP  (cytosol)

243. 7-methyl-3-hydroxy-octanoyl-ACP hydro-lyase (rxn05390_c), EC 4.2.1.0
   7-methyl-3-hydroxy-octanoyl-ACP -> H2O + 7-methyl-trans-oct-2-enoyl-ACP  (cytosol)

244. 7-methyl-trans-oct-2-enoyl-ACP:NADP+ oxidoreductase (A-specific) (rxn05391_c), EC 1.3.1.0
   NADPH + H+ + 7-methyl-trans-oct-2-enoyl-ACP -> NADP + 7-methyl-octanoyl-ACP  (cytosol)

245. 7-methyl-octanoyl-ACP:malonyl-[acyl-carrier-protein] C-acyltransferase (decarboxylating) (rxn05392_c), EC 2.3.1.0
   Malonyl-acyl-carrierprotein- + 7-methyl-octanoyl-ACP -> CO2 + ACP + 9-methyl-3-oxo-decanoyl-ACP  (cytosol)

246. 9-methyl-3-oxo-decanoyl-ACP:NADP+ oxidoreductase (rxn05393_c), EC 1.1.1.0
   NADPH + H+ + 9-methyl-3-oxo-decanoyl-ACP -> NADP + 9-methyl-3-hydroxy-decanoyl-ACP  (cytosol)

247. 9-methyl-3-hydroxy-decanoyl-ACP hydro-lyase (rxn05394_c), EC 4.2.1.0
   9-methyl-3-hydroxy-decanoyl-ACP -> H2O + 9-methyl-trans-dec-2-enoyl-ACP  (cytosol)

248. 9-methyl-trans-dec-2-enoyl-ACP:NADP+ oxidoreductase (A-specific) (rxn05395_c), EC 1.3.1.0
   NADPH + H+ + 9-methyl-trans-dec-2-enoyl-ACP -> NADP + 9-methyl-decanoyl-ACP  (cytosol)

249. 9-methyl-decanoyl-ACP:malonyl-[acyl-carrier-protein] C-acyltransferase (decarboxylating) (rxn05396_c), EC 2.3.1.0
   Malonyl-acyl-carrierprotein- + 9-methyl-decanoyl-ACP -> CO2 + ACP + 11-methyl-3-oxo-dodecanoyl-ACP  (cytosol)

250. 11-methyl-3-oxo-dodecanoyl-ACP:NADP+ oxidoreductase (rxn05397_c), EC 1.1.1.0
   NADPH + H+ + 11-methyl-3-oxo-dodecanoyl-ACP -> NADP + 11-methyl-3-hydroxy-dodecanoyl-ACP  (cytosol)

251. 11-methyl-3-hydroxy-dodecanoyl-ACP hydro-lyase (rxn05398_c), EC 4.2.1.0
   11-methyl-3-hydroxy-dodecanoyl-ACP -> H2O + 11-methyl-trans-dodec-2-enoyl-ACP  (cytosol)

252. 11-methyl-trans-dodec-2-enoyl-ACP:NADP+ oxidoreductase (A-specific) (rxn05399_c), EC 1.3.1.0
   NADPH + H+ + 11-methyl-trans-dodec-2-enoyl-ACP -> NADP + 11-methyl-dodecanoyl-ACP  (cytosol)

253. 11-methyl-dodecanoyl-ACP:malonyl-[acyl-carrier-protein] C-acyltransferase (decarboxylating) (rxn05400_c), EC 2.3.1.0
   Malonyl-acyl-carrierprotein- + 11-methyl-dodecanoyl-ACP -> CO2 + ACP + 13-methyl-3-oxo-tetra-decanoyl-ACP  (cytosol)

254. 13-methyl-3-oxo-tetra-decanoyl-ACP:NADP+ oxidoreductase (rxn05401_c), EC 1.1.1.0
   NADPH + H+ + 13-methyl-3-oxo-tetra-decanoyl-ACP -> NADP + 13-methyl-3-hydroxy-tetra-decanoyl-ACP  (cytosol)

255. 13-methyl-3-hydroxy-tetra-decanoyl-ACP hydro-lyase (rxn05402_c), EC 4.2.1.0
   13-methyl-3-hydroxy-tetra-decanoyl-ACP -> H2O + 13-methyl-trans-tetra-dec-2-enoyl-ACP  (cytosol)

256. 13-methyl-trans-tetra-dec-2-enoyl-ACP:NADP+ oxidoreductase (A-specific) (rxn05403_c), EC 1.3.1.0
   NADPH + H+ + 13-methyl-trans-tetra-dec-2-enoyl-ACP -> NADP + 13-methyl-tetra-decanoyl-ACP  (cytosol)

257. 15-methyl-3-oxo-hexa-decanoyl-ACP:NADP+ oxidoreductase (rxn05405_c), EC 1.1.1.0
   NADPH + H+ + 15-methyl-3-oxo-hexa-decanoyl-ACP -> NADP + 15-methyl-3-hydroxy-hexa-decanoyl-ACP  (cytosol)

258. 15-methyl-3-hydroxy-hexa-decanoyl-ACP hydro-lyase (rxn05406_c), EC 4.2.1.0
   15-methyl-3-hydroxy-hexa-decanoyl-ACP -> H2O + 15-methyl-trans-hexa-dec-2-enoyl-ACP  (cytosol)

259. 15-methyl-trans-hexa-dec-2-enoyl-ACP:NADP+ oxidoreductase (A-specific) (rxn05407_c), EC 1.3.1.0
   NADPH + H+ + 15-methyl-trans-hexa-dec-2-enoyl-ACP -> NADP + 15-methyl-hexa-decanoyl-ACP  (cytosol)

260. 15-methyl-hexa-decanoyl-ACP:[acyl-carrier-protein] transferase (rxn05454_c), EC 2.3.1.0
   CoA + 2 H+ + 15-methyl-hexa-decanoyl-ACP -> fa11coa + ACP  (cytosol)